Lactobacillus plantarum strain FlyG8.1.2 (Tjmoutinho/Lactobacillus): Retinol metabolism
Organism: Lactiplantibacillus plantarum
4 reactions and 6 genes.
The model file names no subsystems; reactions are grouped by the subsystem or pathway that their identifiers have in BiGG, VMH, KEGG or MetaCyc, so a group may be only a fragment of its pathway.

reaction | equation | compartment | EC | gene rule | PMID
Palmitoyl-CoA:retinol O-acyltransferase | Palmitoyl-CoA + Retinol <-> CoA + Retinol palmitate | cytosol | 2.3.1.76 | 1590_._605_._peg_._3322 | -
Acyl-CoA:retinol O-acyltransferase | Retinol + Acyl-CoA <-> CoA + H+ + Retinyl ester | cytosol | 2.3.1.76 | 1590_._605_._peg_._3322 | -
Retinol:NAD+ oxidoreductase | NAD + Retinol <-> NADH + H+ + Retinal | cytosol | 1.1.1.1, 1.1.1.105 | 1590_._605_._peg_._1064 or 1590_._605_._peg_._1441 or 1590_._605_._peg_._2698 or 1590_._605_._peg_._587 or 1590_._605_._peg_._98 | -
Palmitoyl-CoA:retinol O-acyltransferase | Palmitoyl-CoA + 11-cis-Retinol <-> CoA + 11-cis-Retinyl palmitate | cytosol | 2.3.1.76 | 1590_._605_._peg_._3322 | -